GCA_000018045.1 (dienerlab/2026_strain_course): 3-chlorocatechol degradation I (ortho)
Organism: an organism or community that the file does not name
13 reactions and 9 genes.

- H2O + 4-Carboxymethylenebut-2-en-4-olide => H+ + Maleylacetate in the cytosol. 4-Carboxymethylenebut-2-en-4-olide lactonohydrolase (EC 3.1.1.45), encoded by CP000822_1_141.
- H+ + NADH + Maleylacetate => NAD + 3-Oxoadipate in the cytosol. 3-oxoadipate:NAD+ oxidoreductase (EC 1.3.1.32), encoded by CP000822_1_1206 or CP000822_1_1231 or CP000822_1_1289 or CP000822_1_2136 or CP000822_1_3325 or CP000822_1_3338 or CP000822_1_3857 or CP000822_1_4186.
- H+ + NADPH + Maleylacetate => NADP + 3-Oxoadipate in the cytosol. 3-oxoadipate:NADP+ oxidoreductase (EC 1.3.1.32), encoded by CP000822_1_1206 or CP000822_1_1231 or CP000822_1_1289 or CP000822_1_2136 or CP000822_1_3325 or CP000822_1_3338 or CP000822_1_3857 or CP000822_1_4186.
- H2O + 5-Fluoromuconolactone <=> 2 H+ + Maleylacetate + F- in the cytosol. 5-fluoromuconolactone lactonohydrolase (EC 3.1.1.45), encoded by CP000822_1_141.
- H2O + 4-Fluoromuconolactone <=> 2 H+ + Maleylacetate + F- in the cytosol. 4-fluoromuconolactone lactonohydrolase (EC 3.1.1.45), encoded by CP000822_1_141.
- H2O + Protoanemonin => H+ + cis-Acetylacrylate in the cytosol. Protoanemonin lactonohydrolase (EC 3.1.1.45), encoded by CP000822_1_141.
- H2O + cis-2-Chlorodienelactone => H+ + 2-Chloromaleylacetate in the cytosol. rxn03801 (EC 3.1.1.45), encoded by CP000822_1_141.
- H2O + 2,5-Dichloro-carboxymethylenebut-2-en-4-olide => H+ + 2,5-Dichloro-4-oxohex-2-enedioate in the cytosol. 4-carboxymethylenebut-2-en-4-olide lactonohydrolase (EC 3.1.1.45), encoded by CP000822_1_141.
- H2O + trans-4-Carboxymethylenebut-2-en-4-olide => H+ + Maleylacetate in the cytosol. 4-carboxymethylenebut-2-en-4-olide lactonohydrolase (EC 3.1.1.45), encoded by CP000822_1_141.
- H2O + 2,3,5-Trichlorodienelactone => H+ + 2,3,5-Trichloromaleylacetate in the cytosol. 2,3,5-trichlorodienelactone lactonohydrolase (EC 3.1.1.45), encoded by CP000822_1_141.
- H2O + 3-Chloro-2-methyldienelactone => H+ + 3-Chloro-2-methylmaleylacetate in the cytosol. dienelactone hydrolase (EC 3.1.1.45), encoded by CP000822_1_141.
- H2O + 2-Chloro-5-methyl-cis-dienelactone => H+ + 2-Chloro-5-methylmaleylacetate in the cytosol. dienelactone hydrolase (EC 3.1.1.45), encoded by CP000822_1_141.
- H+ + NADH + 5-Methylmaleylacetate => NAD + 2-Methyl-3-oxoadipate in the cytosol. maleylacetate reductase (EC 1.3.1.32), encoded by CP000822_1_1206 or CP000822_1_1231 or CP000822_1_1289 or CP000822_1_2136 or CP000822_1_3325 or CP000822_1_3338 or CP000822_1_3857 or CP000822_1_4186.

Genes: CP000822_1_1206, CP000822_1_1231, CP000822_1_1289, CP000822_1_2136, CP000822_1_3325, CP000822_1_3338, CP000822_1_3857, CP000822_1_4186, CP000822_1_141